SRR9206127.asm1 (Gibbons-Lab/2021_microbiome_course_data): Transport, ABC system
Organism: an organism or community that the file does not name
4 reactions and 5 genes.
The model file names no subsystems; reactions are grouped by the subsystem or pathway that their identifiers have in BiGG, VMH, KEGG or MetaCyc, so a group may be only a fragment of its pathway.

- L-alanine-L-glutamate [periplasm] + ATP [cytosol] + H2O [cytosol] => L-alanine-L-glutamate [cytosol] + ADP [cytosol] + H+ [cytosol] + Phosphate [cytosol]. L Alaninylglutamate  LalaLglu  transport via ABC system  periplasm, encoded by k141_32_28.
- ATP [cytosol] + L-Carnosine [periplasm] + H2O [cytosol] => ADP [cytosol] + L-Carnosine [cytosol] + H+ [cytosol] + Phosphate [cytosol]. Carnosine transport via ABC system  periplasm, encoded by k141_32_28.
- ATP [cytosol] + H2O [cytosol] + Phenylacetaldehyde [periplasm] => ADP [cytosol] + H+ [cytosol] + Phenylacetaldehyde [cytosol] + Phosphate [cytosol]. Phenylacetaldehyde transport via ABC system  periplasm, encoded by k141_60_35.
- ATP [cytosol] + H2O [cytosol] + Urea [periplasm] => ADP [cytosol] + H+ [cytosol] + Phosphate [cytosol] + Urea [cytosol]. Urea transport via ABC system (periplasm), encoded by (k141_38_227 and k141_60_114) or (k141_38_227 and k141_63_88). Rhea 32803, 32804; MetaNetX MNXR105155.

Genes: k141_32_28, k141_60_35, k141_38_227, k141_60_114, k141_63_88